AGORA2 Bacillus cereus LCT BC244: Starch and sucrose metabolism
Organism: Bacillus cereus LCT BC244
21 reactions and 19 genes.

1. Alpha-Amylase, Extracellular (Strch1 -> Strch2)
   8 H2O + starch, structure 1 (1,6-{7[1,4-Glc], 4[1,4-Glc]}) -> 8 D-glucose + starch, structure 2 (1,6-{2[1,4-Glc], [1,4-Glc]})  (extracellular space)

2. Oligo-1, 6-Glucosidase (Strch2 ->Strch3), Extracellular
   H2O + starch, structure 2 (1,6-{2[1,4-Glc], [1,4-Glc]}) -> D-glucose + Maltose  (extracellular space)

3. Alpha-Amylase, Extracellular (Glygn2 -> Glygn4)
   glycogen, structure 2 (glycogenin-1,6-{7[1,4-Glc], 4[1,4-Glc]}) + 8 H2O -> 8 D-glucose + glycogen, structure 4 (glycogenin-1,6-{2[1,4-Glc], [1,4-Glc]})  (extracellular space)

4. Oligo-1, 6-Glucosidase (Glygn4 -> Glygn5), Extracellular
   glycogen, structure 4 (glycogenin-1,6-{2[1,4-Glc], [1,4-Glc]}) + H2O -> D-glucose + glycogen, structure 5 (glycogenin-2[1,4-Glc])  (extracellular space)

5. Glucoamylase, Extracellular (Glygn5 -> Malt)
   glycogen, structure 5 (glycogenin-2[1,4-Glc]) + H2O -> Tyr-194 of apo-glycogenin protein (primer for glycogen synthesis) + Maltose  (extracellular space)

6. Maltodextrin glucosidase (dextrin), EC 3.2.1.20
   Dextrin + 5 H2O -> 6 D-glucose  (cytosol)
   Genes: WP_050544988.1 or UWI_RS0105070 or WP_001044728.1

7. Sucrose:sucrose 1F-beta-D-fructosyltransferase
   2 Sucrose <-> 1F-beta-D-Fructosylsucrose + D-glucose  (cytosol)
   Genes: WP_000658369.1 or WP_000222879.1 or UWI_RS0126100 or UWI_RS0101535

8. glycogen synthase (ADPGlc), EC 2.4.1.21
   ADP alpha-D-glucoside(2-) -> ADP + Glycogen + H+  (cytosol)
   Genes: UWI_RS0100565

9. glycogen phosphorylase
   Glycogen + phosphate -> D-Glucose 1-phosphate  (cytosol)
   Genes: WP_000494087.1 or UWI_RS0100570

10. 3 phospho D glyceroyl phosphate alpha D glucose 1 phosphate 6 phosphotransferase
   3-Phospho-D-glyceroyl phosphate + D-Glucose 1-phosphate -> 3-Phospho-D-glycerate + Alpha-D-Glucose 1,6-bisphosphate  (cytosol)
   Genes: UWI_RS0102095

11. Glucose-1-phosphate cytidylyltransferase (EC 2.7.7.33)
   CTP + D-Glucose 1-phosphate + H+ <-> CDPglucose + Diphosphate  (cytosol)
   Genes: WP_000648797.1 or UWI_RS0108365

12. D Glucose 1 phosphate D glucose 1 phosphate 6 phosphotransferase irreversible
   2 D-Glucose 1-phosphate + H+ -> Alpha-D-Glucose 1,6-bisphosphate + D-glucose  (cytosol)
   Genes: WP_001227483.1

13. Isomaltose 6-alpha-D-glucanohydrolase, EC 3.2.1.10
   H2O + Isomaltose, Brachiose -> 2 D-glucose  (cytosol)
   Genes: WP_050544988.1 or UWI_RS0105070 or WP_001044728.1

14. Maltodextrin glucosidase (maltoheptaose), EC 3.2.1.1
   H2O + maltoheptaose -> D-glucose + Maltohexaose  (cytosol)
   Genes: WP_050544988.1 or UWI_RS0105070 or WP_001044728.1

15. Maltodextrin glucosidase (maltohexaose), EC 3.2.1.1
   H2O + Maltohexaose -> D-glucose + maltopentaose  (cytosol)
   Genes: WP_050544988.1 or UWI_RS0105070 or WP_001044728.1

16. Maltodextrin glucosidase (maltopentaose), EC 3.2.1.1
   H2O + maltopentaose -> D-glucose + Maltotetraose  (cytosol)
   Genes: WP_001044728.1 or WP_050544988.1 or UWI_RS0105070

17. Maltodextrin glucosidase (maltotetraose), EC 3.2.1.1
   H2O + Maltotetraose -> D-glucose + maltotriose  (cytosol)
   Genes: WP_001044728.1 or WP_050544988.1 or UWI_RS0105070

18. Maltodextrin Glucosidase (Maltotriose), EC 3.2.1.20
   H2O + maltotriose -> D-glucose + Maltose  (cytosol)
   Genes: WP_001044728.1 or WP_050544988.1 or UWI_RS0105070

19. Alpha-Glucosidase, EC 3.2.1.20
   H2O + Maltose -> 2 D-glucose  (cytosol)
   Genes: (WP_050544988.1 or UWI_RS0105070 or WP_001044728.1) or UWI_RS0125220

20. maltose O-acetyltransferase, EC 2.3.1.79
   Acetyl-CoA + Maltose <-> Acetyl-maltose + CoA  (cytosol)
   Genes: (UWI_RS0108460 or WP_000845609.1) or UWI_RS0112105

21. trehalose-6-phosphate hydrolase, EC 3.2.1.93
   H2O + alpha,alpha-Trehalose 6-phosphate -> D-Glucose 6-phosphate + D-glucose  (cytosol)
   Genes: UWI_RS0126275